One subsystem of Clostridium difficile CD196 (cgj-tang/MAMBO_MCMC_run), a genome-scale metabolic model of Clostridioides difficile CD196: 64 reactions and 39 genes.
The model file names no subsystems; reactions are grouped by the subsystem or pathway that their identifiers have in BiGG, VMH, KEGG or MetaCyc, so a group may be only a fragment of its pathway.

1. adenylate kinase, EC 2.7.4.3
   AMP + ATP ⇌ 2 ADP  (cytosol)
   Genes: 645462.11.peg.103

2. adentylate kinase (GTP), EC 2.7.4.3
   AMP + GTP ⇌ ADP + GDP  (cytosol)
   Genes: 645462.11.peg.103

3. ADPribose diphosphatase, EC 3.6.1.13
   ADPribose + H2O → AMP + 2 H+ + alpha-D-Ribose 5-phosphate  (cytosol)
   Genes: 645462.11.peg.1131 or 645462.11.peg.1792

4. cytidylate kinase (CMP), EC 2.7.4.14, 2.7.4.25
   ATP + CMP ⇌ ADP + CDP  (cytosol)
   Genes: 645462.11.peg.1846

5. nucleoside-diphosphate kinase (ATP:CDP), EC 3.6.1.6
   ATP + CDP ⇌ ADP + CTP  (cytosol)

6. ribonucleoside-triphosphate reductase (CTP), EC 1.17.4.2
   CTP + Reduced thioredoxin → dCTP + H2O + Oxidized thioredoxin  (cytosol)
   Genes: 645462.11.peg.122

7. nucleoside-diphosphate kinase (ATP:dCDP), EC 2.7.4.6
   ATP + dCDP ⇌ ADP + dCTP  (cytosol)

8. ribonucleoside-diphosphate reductase (CDP), EC 1.7.14.1
   CDP + Reduced thioredoxin → dCDP + H2O + Oxidized thioredoxin  (cytosol)
   Genes: 645462.11.peg.2947 and 645462.11.peg.2946

9. cytidylate kinase (dCMP), EC 2.7.4.14
   ATP + dCMP ⇌ ADP + dCDP  (cytosol)
   Genes: 645462.11.peg.1846

10. deoxyguanylate kinase (dGMP:ATP), EC 1.14.99.25
   ATP + dGMP ⇌ ADP + dGDP  (cytosol)
   Genes: 645462.11.peg.2583

11. Nucleoside-diphosphate kinase (ATP:dGDP), EC 2.7.4.6
   ATP + dGDP ⇌ ADP + dGTP  (cytosol)

12. nucleoside-diphosphate kinase (ATP:GDP), EC 3.4.13.3
   ATP + GDP ⇌ ADP + GTP  (cytosol)

13. nucleoside-diphosphate kinase (ATP:UDP), EC 3.6.1.6
   ATP + UDP ⇌ ADP + UTP  (cytosol)

14. ribonucleoside-triphosphate reductase (UTP), EC 1.17.4.2
   Reduced thioredoxin + UTP → dUTP + H2O + Oxidized thioredoxin  (cytosol)
   Genes: 645462.11.peg.122

15. dUTP diphosphatase, EC 3.6.1.-, 3.6.1.23, 3.6.1.9
   dUTP + H2O → dUMP + H+ + Diphosphate  (cytosol)
   Genes: 645462.11.peg.2392

16. 5'-nucleotidase (dUMP), EC 3.1.3.5
   dUMP + H2O → Deoxyuridine + phosphate  (cytosol)
   Genes: 645462.11.peg.2530

17. deoxyuridine phosphorylase, EC 2.4.2.1, 2.4.2.2, 2.4.2.3
   Deoxyuridine + phosphate ⇌ 2-Deoxy-D-ribose 1-phosphate + uracil  (cytosol)
   Genes: 645462.11.peg.1135

18. purine-nucleoside phosphorylase (Deoxyadenosine), EC 3.4.2.1
   2-deoxyadenosine + phosphate ⇌ 2-Deoxy-D-ribose 1-phosphate + Adenine  (cytosol)
   Genes: 645462.11.peg.1135

19. purine-nucleoside phosphorylase (Deoxyguanosine), EC 3.4.2.1
   Deoxyguanosine + phosphate ⇌ 2-Deoxy-D-ribose 1-phosphate + Guanine  (cytosol)
   Genes: 645462.11.peg.1135

20. purine-nucleoside phosphorylase (Deoxyinosine), EC 3.4.2.1
   Deoxyinosine + phosphate ⇌ 2-Deoxy-D-ribose 1-phosphate + Hypoxanthine  (cytosol)
   Genes: 645462.11.peg.1135

21. thymidine phosphorylase, EC 2.4.2.4
   phosphate + Thymidine ⇌ 2-Deoxy-D-ribose 1-phosphate + Thymine  (cytosol)
   Genes: 645462.11.peg.1136

22. hypoxanthine dehydrogenase, EC 1.17.1.4
   H2O + Hypoxanthine + NAD+ → H+ + NADH + Xanthine  (cytosol)
   Genes: 645462.11.peg.2063 or 645462.11.peg.2057 or 645462.11.peg.2084 or 645462.11.peg.3179 or 645462.11.peg.2070 or 645462.11.peg.2083 or 645462.11.peg.2064 or 645462.11.peg.3179 or 645462.11.peg.2071

23. purine-nucleoside phosphorylase (Xanthosine), EC 3.4.2.1
   phosphate + xanthosine ⇌ alpha-D-Ribose 1-phosphate + Xanthine  (cytosol)
   Genes: 645462.11.peg.1135

24. purine-nucleoside phosphorylase (Adenosine), EC 3.4.2.1
   Adenosine + phosphate ⇌ Adenine + alpha-D-Ribose 1-phosphate  (cytosol)
   Genes: 645462.11.peg.1135

25. adenine deaminase, EC 3.5.4.2
   Adenine + H2O + H+ → Hypoxanthine + Ammonium  (cytosol)
   Genes: 645462.11.peg.1850

26. hypoxanthine phosphoribosyltransferase (Hypoxanthine), EC 2.4.2.8
   Hypoxanthine + 5-Phospho-alpha-D-ribose 1-diphosphate → IMP + Diphosphate  (cytosol)
   Genes: 645462.11.peg.2688 or 645462.11.peg.3241

27. 5'-nucleotidase (IMP), EC 3.1.3.5
   H2O + IMP → Inosine + phosphate  (cytosol)
   Genes: 645462.11.peg.2530

28. purine-nucleoside phosphorylase (Inosine), EC 3.4.2.1
   Inosine + phosphate ⇌ Hypoxanthine + alpha-D-Ribose 1-phosphate  (cytosol)
   Genes: 645462.11.peg.1135

29. purine-nucleoside phosphorylase (Guanosine), EC 3.4.2.1
   Guanosine + phosphate ⇌ Guanine + alpha-D-Ribose 1-phosphate  (cytosol)
   Genes: 645462.11.peg.1135

30. guanine deaminase, EC 3.5.4.3
   Guanine + H2O + H+ → Ammonium + Xanthine  (cytosol)
   Genes: 645462.11.peg.3183 or 645462.11.peg.2065 or 645462.11.peg.1677

31. xanthine phosphoribosyltransferase, EC 2.4.2.22, 2.4.2.8
   5-Phospho-alpha-D-ribose 1-diphosphate + Xanthine → Diphosphate + Xanthosine 5'-phosphate  (cytosol)
   Genes: 645462.11.peg.2688 or 645462.11.peg.3241 or 645462.11.peg.2309

32. 5'-nucleotidase (XMP), EC 3.1.3.5
   H2O + Xanthosine 5'-phosphate → phosphate + xanthosine  (cytosol)
   Genes: 645462.11.peg.2530

33. guanine phosphoribosyltransferase, EC 2.4.2.8
   Guanine + 5-Phospho-alpha-D-ribose 1-diphosphate → GMP + Diphosphate  (cytosol)
   Genes: 645462.11.peg.2688 or 645462.11.peg.3241

34. guanylate kinase (GMP:ATP), EC 2.7.4.8
   ATP + GMP ⇌ ADP + GDP  (cytosol)
   Genes: 645462.11.peg.2583

35. 5'-nucleotidase (GMP), EC 3.1.3.5
   GMP + H2O → Guanosine + phosphate  (cytosol)
   Genes: 645462.11.peg.2530

36. adenine phosphoribosyltransferase, EC 2.4.2.7
   Adenine + 5-Phospho-alpha-D-ribose 1-diphosphate → AMP + Diphosphate  (cytosol)
   Genes: 645462.11.peg.2744

37. uracil phosphoribosyltransferase, EC 2.4.2.9
   5-Phospho-alpha-D-ribose 1-diphosphate + uracil → Diphosphate + UMP  (cytosol)
   Genes: (645462.11.peg.2590 or 645462.11.peg.3482) and 645462.11.peg.2590

38. 5'-nucleotidase (UMP), EC 3.1.3.5
   H2O + UMP → phosphate + Uridine  (cytosol)
   Genes: 645462.11.peg.2530

39. uridine kinase (ATP:Uridine), EC 2.7.1.48
   ATP + Uridine → ADP + H+ + UMP  (cytosol)
   Genes: 645462.11.peg.521

40. UMP kinase, EC 2.7.4.14, 2.7.4.22, 2.7.4.4
   ATP + UMP ⇌ ADP + UDP  (cytosol)
   Genes: 645462.11.peg.2128

41. uridine kinase (GTP:Uridine), EC 2.7.1.48
   GTP + Uridine → GDP + H+ + UMP  (cytosol)
   Genes: 645462.11.peg.521

42. thymidylate synthase, EC 2.1.1.45
   dUMP + 5,10-Methylenetetrahydrofolate → 7,8-Dihydrofolate + dTMP  (cytosol)
   Genes: 645462.11.peg.58

43. dTMP kinase, EC 1.4.3.3
   ATP + dTMP → ADP + dTDP  (cytosol)
   Genes: 645462.11.peg.3554 or 645462.11.peg.1578

44. nucleoside-diphosphate kinase (ATP:dTDP), EC 3.6.1.6
   ATP + dTDP ⇌ ADP + dTTP  (cytosol)

45. 5'-nucleotidase (dTMP), EC 3.1.3.5
   dTMP + H2O → phosphate + Thymidine  (cytosol)
   Genes: 645462.11.peg.2530

46. Nucleoside-diphosphate kinase (ATP:dUDP), EC 2.7.4.6
   ATP + dUDP ⇌ ADP + dUTP  (cytosol)

47. nicotinate-nucleotide adenylyltransferase, EC 2.7.7.18
   ATP + H+ + Nicotinate D-ribonucleotide → Deamino-NAD+ + Diphosphate  (cytosol)
   Genes: 645462.11.peg.2519

48. 5'-nucleotidase (dCMP), EC 3.1.3.5
   dCMP + H2O → Deoxycytidine + phosphate  (cytosol)
   Genes: 645462.11.peg.2530

49. deoxycytidine deaminase, EC 3.5.4.14
   Deoxycytidine + H2O + H+ → Deoxyuridine + Ammonium  (cytosol)
   Genes: 645462.11.peg.2431 or 645462.11.peg.774

50. 5'-nucleotidase (CMP), EC 3.1.3.5
   CMP + H2O → Cytidine + phosphate  (cytosol)
   Genes: 645462.11.peg.2530

51. cytidine deaminase, EC 3.5.4.5
   Cytidine + H2O + H+ → Ammonium + Uridine  (cytosol)
   Genes: 645462.11.peg.2431 or 645462.11.peg.774

52. ATPcytidine 5-phosphotransferase, EC 2.7.1.213, 2.7.1.48
   ATP + Cytidine → ADP + CMP + H+  (cytosol)
   Genes: 645462.11.peg.521

53. cytidine kinase (GTP), EC 2.7.1.48
   Cytidine + GTP → CMP + GDP + H+  (cytosol)
   Genes: 645462.11.peg.521

54. 5'-nucleotidase (dAMP), EC 3.1.3.5
   dAMP(2-) + H2O → 2-deoxyadenosine + phosphate  (cytosol)
   Genes: 645462.11.peg.2530

55. Deoxyadenosine deaminase, EC 3.5.4.4
   2-deoxyadenosine + H2O + H+ → Deoxyinosine + Ammonium  (cytosol)
   Genes: 645462.11.peg.1769

56. 5'-nucleotidase (AMP), EC 3.1.3.5
   AMP + H2O → Adenosine + phosphate  (cytosol)
   Genes: 645462.11.peg.2530

57. Adenosine deaminase, EC 3.5.4.4
   Adenosine + H2O + H+ → Inosine + Ammonium  (cytosol)
   Genes: 645462.11.peg.1769

58. 5'-nucleotidase (dGMP), EC 3.1.3.5
   dGMP + H2O → Deoxyguanosine + phosphate  (cytosol)
   Genes: 645462.11.peg.2530

59. ribonucleoside-diphosphate reductase (ADP), EC 1.7.14.1
   ADP + Reduced thioredoxin → dADP + H2O + Oxidized thioredoxin  (cytosol)
   Genes: 645462.11.peg.2947 and 645462.11.peg.2946

60. Nucleoside-diphosphate kinase (ATP:dADP), EC 2.7.4.6
   ATP + dADP ⇌ ADP + dATP  (cytosol)

61. ribonucleoside-diphosphate reductase (GDP), EC 1.7.14.1
   GDP + Reduced thioredoxin → dGDP + H2O + Oxidized thioredoxin  (cytosol)
   Genes: 645462.11.peg.2947 and 645462.11.peg.2946

62. ribonucleoside-diphosphate reductase (UDP), EC 1.7.14.1
   Reduced thioredoxin + UDP → dUDP + H2O + Oxidized thioredoxin  (cytosol)
   Genes: 645462.11.peg.2947 and 645462.11.peg.2946

63. ribonucleoside-triphosphate reductase (ATP), EC 1.17.4.2
   ATP + Reduced thioredoxin → dATP + H2O + Oxidized thioredoxin  (cytosol)
   Genes: 645462.11.peg.122

64. ribonucleoside-triphosphate reductase (GTP), EC 1.17.4.2
   GTP + Reduced thioredoxin → dGTP + H2O + Oxidized thioredoxin  (cytosol)
   Genes: 645462.11.peg.122

Genes: 645462.11.peg.1769, 645462.11.peg.1850, 645462.11.peg.103, 645462.11.peg.1131, 645462.11.peg.1792, 645462.11.peg.2744, 645462.11.peg.2431, 645462.11.peg.774, 645462.11.peg.521, 645462.11.peg.1846, 645462.11.peg.2583, 645462.11.peg.3554, 645462.11.peg.1578, 645462.11.peg.1135, 645462.11.peg.2392, 645462.11.peg.3183, 645462.11.peg.2065, 645462.11.peg.1677, 645462.11.peg.2688, 645462.11.peg.3241, 645462.11.peg.2063, 645462.11.peg.2057, 645462.11.peg.2084, 645462.11.peg.3179, 645462.11.peg.2070, 645462.11.peg.2083, 645462.11.peg.2064, 645462.11.peg.2071, 645462.11.peg.2519, 645462.11.peg.2530, 645462.11.peg.2947, 645462.11.peg.2946, 645462.11.peg.122, 645462.11.peg.1136, 645462.11.peg.58, 645462.11.peg.2128, 645462.11.peg.2590, 645462.11.peg.3482, 645462.11.peg.2309

Subsystem: Nucleotide Salvage Pathway